blankName (QuantitativeBiology/ai-hackathon-humangem): Beta oxidation of di-unsaturated fatty acids (n-6) (mitochondrial)
Organism: Homo sapiens
18 reactions and 13 genes.

- FAD + linoleoyl-CoA => FADH2 + trans,cis,cis-2,9,12-octadecatrienoyl-CoA in the mitochondria. MAR03275 (EC 1.3.8.7, 1.3.8.8, 1.3.8.9, 1.3.99.-), encoded by ACADVL or ACADL or ACADM or ACAD9. PMID 8973539, 10407780, 11356167. MetaNetX MNXR125224. Harpers illustrated Biochemistry (2009) 28th edition page 242, ISBN:9781282335806
- H2O + trans,cis,cis-2,9,12-octadecatrienoyl-CoA => (3S)-3-hydroxylinoleoyl-CoA in the mitochondria. MAR03277 (EC 4.2.1.17), encoded by HADHA. PMID 9920399, 10407780, 7923814, 9568246. Harpers illustrated Biochemistry (2009) 28th edition page 242, ISBN:9781282335806
- (3S)-3-hydroxylinoleoyl-CoA + NAD+ => 3-oxolinoleoyl-CoA + H+ + NADH in the mitochondria. MAR03278 (EC 1.1.1.35, 1.1.1.211), encoded by HSD17B10 and HADHA and HADH. PMID 7846063. Harpers illustrated Biochemistry (2009) 28th edition page 242, ISBN:9781282335806
- 3-oxolinoleoyl-CoA + CoA => acetyl-CoA + cis,cis-palmito-7,10-dienoyl-CoA in the mitochondria. MAR03279 (EC 2.3.1.16, 1.1.1.211), encoded by HADHA and HADHB and ACAA2. PMID 10407780, 9920399, 7923814, 9568246. Harpers illustrated Biochemistry (2009) 28th edition page 242, ISBN:9781282335806
- cis,cis-palmito-7,10-dienoyl-CoA + FAD => FADH2 + trans,cis,cis-2,7,10-hexadecatrienoyl-CoA in the mitochondria. MAR03280 (EC 1.3.8.7, 1.3.8.8, 1.3.8.9, 1.3.99.-), encoded by ACADVL or ACADL or ACADM or ACAD9. PMID 8973539, 10407780, 11356167.
- H2O + trans,cis,cis-2,7,10-hexadecatrienoyl-CoA => (3S)-3-hydroxy-cis,cis-palmito-7,10-dienoyl-CoA in the mitochondria. MAR03281 (EC 4.2.1.17), encoded by HADHA. PMID 9920399, 9568246, 7923814, 10407780, 7775433, 10407780.
- (3S)-3-hydroxy-cis,cis-palmito-7,10-dienoyl-CoA + NAD+ => 3-oxo-cis,cis-7,10-hexadecadienoyl-CoA + H+ + NADH in the mitochondria. MAR03282 (EC 1.1.1.35, 1.1.1.211), encoded by HSD17B10 and HADHA and HADH. PMID 10407780, 7775433.
- 3-oxo-cis,cis-7,10-hexadecadienoyl-CoA + CoA => acetyl-CoA + cis,cis-myristo-5,8-dienoyl-CoA in the mitochondria. MAR03283 (EC 2.3.1.16, 1.1.1.211), encoded by HADHA and HADHB and ACAA2. PMID 10407780, 9568246, 7923814, 9920399, 7775433, 10407780.
- cis,cis-myristo-5,8-dienoyl-CoA + FAD => FADH2 + trans-2-cis,cis-5,8-tetradecatrienoyl-CoA in the mitochondria. MAR03284 (EC 1.3.8.7, 1.3.8.8, 1.3.8.9, 1.3.99.-), encoded by ACADVL or ACADL or ACADM or ACAD9. PMID 8973539, 10407780, 11356167.
- H2O + trans-2-cis,cis-5,8-tetradecatrienoyl-CoA => 3(S)-hydroxy-(5Z,8Z)-tetradecadienoyl-CoA in the mitochondria. MAR03285 (EC 4.2.1.17), encoded by HADHA.
- 3(S)-hydroxy-(5Z,8Z)-tetradecadienoyl-CoA + NAD+ => 3-oxo-cis,cis-5,8-tetradecadienoyl-CoA + H+ + NADH in the mitochondria. MAR03286 (EC 1.1.1.35, 1.1.1.211), encoded by HSD17B10 and HADHA and HADH.
- 3-oxo-cis,cis-5,8-tetradecadienoyl-CoA + CoA => acetyl-CoA + cis,cis-3,6-dodecadienoyl-CoA in the mitochondria. MAR03287 (EC 2.3.1.16, 1.1.1.211), encoded by HADHA and HADHB and ACAA2.
- cis,cis-3,6-dodecadienoyl-CoA => trans,cis-lauro-2,6-dienoyl-CoA in the mitochondria. cis,cis-3,6-Dodecadienoyl-CoA delta3-cis-delta2-trans-isomerase (EC 5.3.3.8, 5.3.3.-), encoded by ECH1 or ECI1 or ECI2. PMID 10407780. KEGG R04756; MetaNetX MNXR109096.
- H2O + trans,cis-lauro-2,6-dienoyl-CoA => (3S)-3-hydroxydodec-cis-6-enoyl-CoA in the mitochondria. MAR03290 (EC 4.2.1.17), encoded by HADHA or ECHS1. PMID 9920399, 10407780, 7923814, 9568246. MetaNetX MNXR125225.
- (3S)-3-hydroxydodec-cis-6-enoyl-CoA + NAD+ => 3-oxolaur-6-cis-enoyl-CoA + H+ + NADH in the mitochondria. MAR03292 (EC 1.1.1.35, 1.1.1.211), encoded by HSD17B10 and HADHA and HADH.
- 3-oxolaur-6-cis-enoyl-CoA + CoA => 4-cis-decenoyl-CoA + acetyl-CoA in the mitochondria. MAR03293 (EC 2.3.1.16, 1.1.1.211), encoded by HADHA and HADHB and ACAA2. PMID 7923814, 9920399, 10407780, 9568246.
- 4-cis-decenoyl-CoA + FAD => 2-trans-4-cis-decadienoyl-CoA + FADH2 in the mitochondria. MAR03294 (EC 1.3.8.7, 1.3.8.8, 1.3.8.9, 1.3.99.-), encoded by ACADVL or ACADL or ACADM or ACAD9. PMID 8973539, 10407780, 11356167.
- (2E)-decenoyl-CoA <=> trans-3-decenoyl-CoA in the mitochondria. MAR03298 (EC 5.3.3.8), encoded by ECI1 or ECI2. PMID 11356164, 7775433. Rhea 45753, 45752; MetaNetX MNXR118942.